Phenylalanine, tyrosine and tryptophan biosynthesis in Granulicella mallensis (strain ATCC BAA-1857 / DSM 23137 / MP5ACTX8)
Subsystem of Path2Models BMID000000140249, a genome-scale metabolic model of Granulicella mallensis (strain ATCC BAA-1857 / DSM 23137 / MP5ACTX8). It holds 30 reactions and 19 genes.
The model assigns no subsystems; reactions are grouped by the KEGG pathway of their KEGG reaction, so a group may be only a fragment of its pathway. Arrows are two-way because the pipeline did not curate directions.

reaction | equation | compartment | EC | gene rule | PMID
L-serine hydro-lyase [adding 1-C-(indol-3-yl)glycerol 3-phosphate; L-tryptophan and glyceraldehyde-3-phosphate-forming] | H2O + D-glyceraldehyde 3-phosphate + L-tryptophan zwitterion <-> L-serine + (1S,2R)-1-C-(indol-3-yl)glycerol 3-phosphate(2-) | intracellular | 4.2.1.20 | AciX8_4463 or AciX8_4464 | -
(1S,2R)-1-C-(indol-3-yl)glycerol 3-phosphate D-glyceraldehyde-3-phosphate-lyase | indole + D-glyceraldehyde 3-phosphate <-> (1S,2R)-1-C-(indol-3-yl)glycerol 3-phosphate(2-) | intracellular | 4.1.2.8, 4.2.1.20 | AciX8_4463 | -
1-(2-Carboxyphenylamino)-1-deoxy-D-ribulose-5-phosphate carboxy-lyase(cyclizing) | H(+) + 1-(2-carboxylatophenylamino)-1-deoxy-D-ribulose 5-phosphate(3-) <-> CO(2) + H2O + (1S,2R)-1-C-(indol-3-yl)glycerol 3-phosphate(2-) | intracellular | 4.1.1.48 | AciX8_4468 | -
prephenate hydro-lyase (decarboxylating; phenylpyruvate-forming) | H(+) + prephenate <-> CO(2) + H2O + keto-phenylpyruvate | intracellular | 1.3.1.12, 4.2.1.51, 4.2.1.91 | AciX8_0655 | -
L-arogenate hydro-lyase (decarboxylating; L-phenylalanine-forming) | H(+) + L-arogenate(1-) <-> CO(2) + H2O + L-phenylalanine | intracellular | 4.2.1.51, 4.2.1.91 | AciX8_0655 | -
Prephenate:NAD+ oxidoreductase(decarboxylating) | prephenate + NAD(+) <-> NADH(2-) + CO(2) + 3-(4-hydroxyphenyl)pyruvate | intracellular | 1.3.1.12, 1.3.1.43, 1.3.1.52 | AciX8_4458 | -
L-tyrosine:2-oxoglutarate aminotransferase | 2-oxoglutarate + L-tyrosine zwitterion <-> 3-(4-hydroxyphenyl)pyruvate + L-glutamate | intracellular | 2.6.1.1, 2.6.1.5, 2.6.1.57, 2.6.1.9 | AciX8_2103 or AciX8_1009 | -
Prephenate:NADP+ oxidoreductase(decarboxylating) | CO(2) + 3-(4-hydroxyphenyl)pyruvate + NADPH <-> NADP(+) + prephenate | intracellular | 1.3.1.13, 1.3.1.43 | AciX8_4458 | -
Shikimate:NADP+ 3-oxidoreductase | H(+) + NADPH + 3-Dehydroshikimate <-> NADP(+) + shikimate | intracellular | 1.1.1.25, 1.1.1.282 | AciX8_4241 | -
ATP:shikimate 3-phosphotransferase | H(+) + 3-phosphoshikimate + ADP <-> ATP + shikimate | intracellular | 2.7.1.71 | AciX8_0641 | -
Shikimate:pyrroloquinoline-quinone 3-oxidoreductase | 3-Dehydroshikimate + pyrroloquinoline quinol(3-) <-> pyrroloquinoline quinone + shikimate | intracellular | 1.1.5.8, 1.1.99.25 | AciX8_4241 | -
shikimate:NAD+ 3-oxidoreductase | H(+) + NADH(2-) + 3-Dehydroshikimate <-> shikimate + NAD(+) | intracellular | 1.1.1.-, 1.1.1.25, 1.1.1.282 | AciX8_4241 | -
L-phenylalanine:NAD+ oxidoreductase (deaminating) | H2O + NAD(+) + L-phenylalanine <-> H(+) + NADH(2-) + NH4(+) + keto-phenylpyruvate | intracellular | 1.4.1.20, 1.4.1.9 | AciX8_1009 or AciX8_2103 | -
chorismate pyruvate-lyase (amino-accepting; anthranilate-forming) | H(+) + anthranilate + H2O + pyruvate <-> NH4(+) + chorismate(2-) | intracellular | 4.1.3.27 | AciX8_0808 | -
5-O-(1-Carboxyvinyl)-3-phosphoshikimate phosphate-lyase (chorismate-forming) | chorismate(2-) + phosphate <-> 5-O-(1-carboxylatovinyl)-3-phosphonatoshikimate | intracellular | 4.2.3.5 | AciX8_2016 | -
Phosphoenolpyruvate:3-phosphoshikimate 5-O-(1-carboxyvinyl)-transferase | 3-phosphoshikimate + phosphoenolpyruvate <-> 5-O-(1-carboxylatovinyl)-3-phosphonatoshikimate + phosphate | intracellular | 2.5.1.19 | AciX8_2401 | -
Chorismate pyruvate-lyase (amino-accepting) | H(+) + anthranilate + pyruvate + L-glutamate <-> chorismate(2-) + L-glutamine zwitterion | intracellular | 4.1.3.27 | AciX8_0808 | -
Chorismate pyruvatemutase | chorismate(2-) <-> prephenate | intracellular | 5.4.99.5 | AciX8_0107 | -
L-Phenylalanine:oxygen oxidoreductase (deaminating) | H2O + dioxygen + L-phenylalanine <-> NH4(+) + keto-phenylpyruvate + hydrogen peroxide | intracellular | 1.4.3.2 | AciX8_1009 or AciX8_2103 | -
L-Tyrosine:oxygen oxidoreductase (deaminating) | H(+) + H2O + dioxygen + L-tyrosine zwitterion <-> H(+) + NH4(+) + 3-(4-hydroxyphenyl)pyruvate + hydrogen peroxide | intracellular | 1.4.3.2 | AciX8_1009 or AciX8_2103 | -
L-tyrosine:pyruvate aminotransferase | pyruvate + L-tyrosine zwitterion <-> 3-(4-hydroxyphenyl)pyruvate + L-alanine zwitterion | intracellular | 2.6.1.58 | AciX8_1009 or AciX8_2103 | -
L-phenylalanine:pyruvate aminotransferase | pyruvate + L-phenylalanine <-> keto-phenylpyruvate + L-alanine zwitterion | intracellular | 2.6.1.58 | AciX8_1009 or AciX8_2103 | -
L-Phenylalanine:2-oxoglutarate aminotransferase | 2-oxoglutarate + L-phenylalanine <-> keto-phenylpyruvate + L-glutamate | intracellular | 2.6.1.1, 2.6.1.24, 2.6.1.42, 2.6.1.5, 2.6.1.57, 2.6.1.58, 2.6.1.60, 2.6.1.7, 2.6.1.9 | AciX8_1009 or AciX8_2103 | -
L-Phenylalanine,tetrahydrobiopterin:oxygen oxidoreductase (4-hydroxylating) | 5,6,7,8-tetrahydrobiopterin + dioxygen + L-phenylalanine <-> H2O + D-erythro-7,8-dihydrobiopterin + L-tyrosine zwitterion | intracellular | 1.14.16.1 | AciX8_2764 | -
L-serine hydro-lyase (adding indole; L-tryptophan-forming) | H2O + L-tryptophan zwitterion <-> indole + L-serine | intracellular | 4.2.1.122, 4.2.1.20 | AciX8_4464 or AciX8_4463 | -
Phosphoenolpyruvate:D-erythrose-4-phosphate C-(1-carboxyvinyl)transferase (phosphate hydrolysing, 2-carboxy-2-oxoethyl-forming) | H2O + D-erythrose 4-phosphate(2-) + phosphoenolpyruvate <-> 7-phospho-2-dehydro-3-deoxy-D-arabino-heptonate + phosphate | intracellular | 2.5.1.54, 4.1.2.15 | AciX8_0111 or AciX8_4461 | -
2-Dehydro-3-deoxy-D-arabino-heptonate 7-phosphate phosphate-lyase (cyclyzing) | (-)-3-dehydroquinate + phosphate <-> 7-phospho-2-dehydro-3-deoxy-D-arabino-heptonate | intracellular | 4.2.3.4, 4.6.1.3 | AciX8_2025 | -
N-(5-Phospho-D-ribosyl)anthranilate:pyrophosphate phosphoribosyl-transferase | anthranilate + 5-phosphoribosyl diphosphate <-> diphosphate(3-) + N-(5-phosphonato-beta-D-ribosyl)anthranilate | intracellular | 2.4.2.18 | AciX8_0620 | -
N-(5-Phospho-beta-D-ribosyl)anthranilate ketol-isomerase | N-(5-phosphonato-beta-D-ribosyl)anthranilate <-> 1-(2-carboxylatophenylamino)-1-deoxy-D-ribulose 5-phosphate(3-) | intracellular | 5.3.1.24 | AciX8_4466 | -
3-Dehydroquinate hydro-lyase | H2O + 3-Dehydroshikimate <-> (-)-3-dehydroquinate | intracellular | 4.2.1.10 | AciX8_4241 | -

Genes: AciX8_4463, AciX8_4464, AciX8_2103, AciX8_1009, AciX8_2764, AciX8_0111, AciX8_4461, AciX8_2016, AciX8_4468, AciX8_4466, AciX8_0620, AciX8_0808, AciX8_0107, AciX8_0655, AciX8_4458, AciX8_2401, AciX8_0641, AciX8_4241, AciX8_2025